Pentose phosphate pathway in Bacteroidales bacterium UBA2716
Subsystem of 1950450.0 (lanl/friendlyNets), a genome-scale metabolic model of Bacteroidales bacterium UBA2716. It holds 10 reactions and 15 genes.
The model file names no subsystems; reactions are grouped by the subsystem or pathway that their identifiers have in BiGG, VMH, KEGG or MetaCyc, so a group may be only a fragment of its pathway.

1. ATP:D-ribose 5-phosphotransferase, EC 2.7.1.15
   ATP + D-Ribose => ADP + H+ + ribose-5-phosphate  (cytosol)
   Genes: MDA3822277.1 or MDA3821414.1 or MDA3822548.1

2. Sedoheptulose-7-phosphate:D-glyceraldehyde-3-phosphate glycolaldehyde transferase, EC 2.2.1.1
   Glyceraldehyde3-phosphate + Sedoheptulose7-phosphate <=> ribose-5-phosphate + D-Xylulose5-phosphate  (cytosol)
   Genes: MDA3824085.1 or MDA3821252.1 or MDA3823165.1

3. D-Ribulose-5-phosphate 3-epimerase, EC 5.1.3.1
   D-Ribulose5-phosphate <=> D-Xylulose5-phosphate  (cytosol)
   Genes: MDA3821562.1

4. D-Xylulose 5-phosphate D-glyceraldehyde-3-phosphate-lyase (adding phosphate; acetyl-phosphate-forming), EC 4.1.2.22, 4.1.2.9
   Phosphate + D-Xylulose5-phosphate => H2O + Glyceraldehyde3-phosphate + Acetylphosphate  (cytosol)
   Genes: MDA3823457.1

5. 2-dehydro-3-deoxy-D-gluconate-6-phosphate D-glyceraldehyde-3-phosphate-lyase, EC 4.1.2.-, 4.1.2.14
   2-Keto-3-deoxy-6-phosphogluconate <=> Pyruvate + Glyceraldehyde3-phosphate  (cytosol)
   Genes: MDA3822013.1

6. sedoheptulose-7-phosphate:D-glyceraldehyde-3-phosphate glyceronetransferase, EC 2.2.1.2
   Glyceraldehyde3-phosphate + Sedoheptulose7-phosphate <=> D-fructose-6-phosphate + D-Erythrose4-phosphate  (cytosol)
   Genes: MDA3824284.1 or MDA3822174.1

7. ATP:2-dehydro-3-deoxy-D-gluconate 6-phosphotransferase, EC 2.7.1.178, 2.7.1.45
   ATP + 2-keto-3-deoxygluconate => ADP + H+ + 2-Keto-3-deoxy-6-phosphogluconate  (cytosol)
   Genes: MDA3823051.1

8. 6-Phospho-D-glucono-1,5-lactone lactonohydrolase, EC 3.1.1.31
   6-phospho-D-glucono-1-5-lactone + H2O => 6-Phospho-D-gluconate + H+  (cytosol)
   Genes: MDA3822102.1 or MDA3822135.1

9. Deoxyribokinase, EC 2.7.1.15
   deoxyribose-5-phosphate + ADP + H+ <=> ATP + Thyminose  (cytosol)
   Genes: MDA3822277.1 or MDA3821414.1 or MDA3822548.1

10. D-Glucono-1,5-lactone lactonohydrolase, EC 3.1.1.17
   Gluconolactone + H2O => H+ + GLCN  (cytosol)
   Genes: MDA3822321.1

Genes: MDA3822013.1, MDA3822277.1, MDA3821414.1, MDA3822548.1, MDA3823051.1, MDA3821562.1, MDA3822102.1, MDA3822135.1, MDA3824284.1, MDA3822174.1, MDA3823457.1, MDA3824085.1, MDA3821252.1, MDA3823165.1, MDA3822321.1